One subsystem of Gut microbiome atlas model msp_1102, a genome-scale metabolic model of Firmicutes bacterium CAG:552 (metagenomic species pangenome msp_1102): 10 reactions.
The model file names no subsystems; reactions are grouped by the subsystem or pathway that their identifiers have in BiGG, VMH, KEGG or MetaCyc, so a group may be only a fragment of its pathway.

reaction | equation | compartment | EC | gene rule | PMID
2-Acetolactate pyruvate-lyase (carboxylating) | 2 Pyruvate + H+ → CO2 + ALCTT | cytosol | 2.2.1.6, 4.1.3.18 | - | -
5,10-Methylenetetrahydrofolate:3-methyl-2-oxobutanoate | H2O + 3-Methyl-2-oxobutanoate + 5-10-Methylenetetrahydrofolate ⇌ Tetrahydrofolate + 2-Dehydropantoate | cytosol | 2.1.2.11 | - | -
ATP:pantothenate 4'-phosphotransferase | ATP + Pantetheine → ADP + Phosphopantetheine | cytosol | 2.7.1.33, 2.7.1.34 | - | -
ATP:pantetheine-4'-phosphate adenylyltransferase | ATP + Phosphopantetheine ⇌ PPi + Dephospho-CoA | cytosol | 2.7.7.3 | - | -
ATP:dephospho-CoA 3'-phosphotransferase | ATP + Dephospho-CoA → ADP + CoA | cytosol | 2.7.1.24 | - | -
ATP:pantothenate 4'-phosphotransferase | ATP + N-Pantothenoylcysteine ⇌ ADP + (R)-4'-Phosphopantothenoyl-L-cysteine | cytosol | 2.7.1.33 | - | -
N-[(R)-4'-Phosphopantothenoyl]-L-cysteine carboxy-lyase | H+ + (R)-4'-Phosphopantothenoyl-L-cysteine → CO2 + Phosphopantetheine | cytosol | 4.1.1.36 | - | -
CoA:apo-[acyl-carrier-protein] pantetheinephosphotransferase | CoA + apo-ACP → Adenosine 3-5-bisphosphate + ACP | cytosol | 2.7.8.7 | - | -
ATP:pantothenate 4'-phosphotransferase | ATP + PAN → ADP + 4-phosphopantothenate | cytosol | 2.7.1.33 | - | -
phosphopantothenate-cysteine ligase | CTP + L-Cysteine + 4-phosphopantothenate → PPi + CMP + (R)-4'-Phosphopantothenoyl-L-cysteine | cytosol | 6.3.2.5 | - | -

Subsystem: Pantothenate and CoA biosynthesis